# Acarbose and validamycin biosynthesis - Picosynechococcus sp. PCC 7003
KEGG pathway syl00525
Organism: Picosynechococcus sp. PCC 7003 (Prokaryotes > Bacteria > Cyanobacteriota > Picosynechococcus)
Derived from the reference map by orthology, which does not show that the pathway is active here.
Class: Metabolism > Biosynthesis of other secondary metabolites

Reactions
  D-Glucose 1-phosphate => dTDP-glucose. dTTP + D-Glucose 1-phosphate <=> Diphosphate + dTDP-glucose (R02328, EC 2.7.7.24). Catalysed by glucose-1-phosphate thymidylyltransferase: AWQ21_02130.
  dTDP-glucose => dTDP-4-oxo-6-deoxy-D-glucose. dTDP-glucose <=> dTDP-4-oxo-6-deoxy-D-glucose + H2O (R06513, EC 4.2.1.46). Catalysed by dTDP-glucose 4,6-dehydratase: AWQ21_02135, AWQ21_10290.
